UDP-N-acetyl-D-glucosamine biosynthesis II in Fusobacterium periodonticum
Subsystem of Generated by homology with MetaCyc database (JunGeng/Microbiota-D3), a genome-scale metabolic model of Fusobacterium periodonticum. It holds 4 reactions and 4 genes.

reaction | equation | compartment | EC | gene rule | PMID
glucokinase;alpha-D-glucopyranose 6-kinase;ATP:D-glucose 6-phosphotransferase;hexokinase | ATP + D-Glucose => ADP + D-glucose-6-phosphate + H+ | system | 2.7.1.1, 2.7.1.2 | WP_008793744.1 | -
phosphohexose isomerase;phosphoglucose isomerase;glucose-6-phosphate isomerase;Glucose-6-phosphate isomerase;glucose 6-phosphate isomerase | D-glucose-6-phosphate <=> beta-D-fructofuranose 6-phosphate | system | 5.3.1.9 | WP_008793896.1 | -
glutamine:fructose-6-phosphate amidotransferase;D-glucosamine-6-phosphate synthase;glutaminemdashfructose-6-phosphate transaminase;glucosamine:fructose-6-phosphate aminotransferase;L-glutaminemdashD-fructose-6-phosphate aminotransferase;glucosamine-fructose-6-phosphate aminotransferase | beta-D-fructofuranose 6-phosphate + L-glutamine <=> D-Glucosamine phosphate + L-glutamate | system | 2.6.1.16 | WP_005965792.1 | -
UDP-N-acetylglucosamine pyrophosphorylase;N-acetylglucosamine-1-phosphate uridylyltransferase;N-acetylglucosamine-1-phosphate uridyltransferase;UDP-N-acetylglucosamine diphosphorylase | N-acetyl-alpha-D-glucosamine 1-phosphate + H+ + UTP => diphosphate + UDP-N-acetyl-alpha-D-glucosamine | system | 2.7.7.23 | WP_008793946.1 | -